Ubiquinone and other terpenoid-quinone biosynthesis in Parabacteroides merdae ATCC 43184
Subsystem of . (ModelSEED/MicrobiomeNotebooks), a genome-scale metabolic model of Parabacteroides merdae ATCC 43184. It holds 7 reactions and 13 genes.
The model file names no subsystems; reactions are grouped by the subsystem or pathway that their identifiers have in BiGG, VMH, KEGG or MetaCyc, so a group may be only a fragment of its pathway.

1. rxn03397_c0, EC 2.1.1.201
   S-Adenosyl-L-methionine + 2-Octaprenyl-6-methoxy-1,4-benzoquinone => S-Adenosyl-homocysteine + H+ + 2-Octaprenyl-3-methyl-6-methoxy-1,4-benzoquinone  (cytosol)
   Genes: JJMMAK_09175

2. L-Tyrosine:2-oxoglutarate aminotransferase, EC 2.6.1.1, 2.6.1.5, 2.6.1.57
   2-Oxoglutarate + L-Tyrosine <=> L-Glutamate + p-hydroxyphenylpyruvate  (cytosol)
   Genes: JJMMAK_01970 or JJMMAK_04185 or JJMMAK_07315 or JJMMAK_10100 or JJMMAK_16070 or JJMMAK_17320 or JJMMAK_07315 or JJMMAK_05405

3. Chorismate hydroxymutase, EC 5.4.4.2, 5.4.99.6
   Chorismate <=> Isochorismate  (cytosol)
   Genes: JJMMAK_03660 or JJMMAK_03660

4. 2-succinyl-5-enolpyruvyl-6-hydroxy-3-cyclohexene-1-carboxylate synthase, EC 2.2.1.9
   2-Oxoglutarate + H+ + Isochorismate => CO2 + 2-Succinyl-5-enolpyruvyl-6-hydroxy-3-cyclohexene-1-carboxylate  (cytosol)
   Genes: JJMMAK_07410

5. (1R,6R)-6-hydroxy-2-succinylcyclohexa-2,4-diene-1-carboxylate hydrolyase (2-succinylbenzoate-forming), EC 4.2.1.113
   SHCHC => H2O + Succinylbenzoate  (cytosol)
   Genes: JJMMAK_07420

6. O-Succinylbenzoate:CoA ligase (AMP-forming), EC 6.2.1.26
   ATP + CoA + Succinylbenzoate => PPi + AMP + H+ + Succinylbenzoyl-CoA  (cytosol)
   Genes: JJMMAK_07425

7. 4-(2-carboxyphenyl)-4-oxobutanoyl-CoA dehydratase (cyclizing), EC 4.1.3.36
   H+ + Succinylbenzoyl-CoA => H2O + 1,4-Dihydroxy-2-naphthoyl-CoA  (cytosol)
   Genes: JJMMAK_07415

Genes: JJMMAK_09175, JJMMAK_01970, JJMMAK_04185, JJMMAK_07315, JJMMAK_10100, JJMMAK_16070, JJMMAK_17320, JJMMAK_05405, JJMMAK_07410, JJMMAK_07415, JJMMAK_07425, JJMMAK_03660, JJMMAK_07420